Cardiolipin Biosynthesis CL(i-14:0/i-17:0/i-21:0/i-22:0) (PW477580)

Organism: Homo sapiens
Category: Metabolic

Description:
Cardiolipin (CL) is an important component of the inner mitochondrial membrane where it constitutes about 20% of the total lipid composition. It is essential for the optimal function of numerous enzymes that are involved in mitochondrial energy metabolism (Wikipedia). Cardiolipin biosynthesis occurs mainly in the mitochondria, but there also exists an alternative synthesis route for CDP-diacylglycerol that takes place in the endoplasmic reticulum. This second route may supplement this pathway. All membrane-localized enzymes are coloured dark green in the image. First, dihydroxyacetone phosphate (or glycerone phosphate) from glycolysis is used by the cytosolic enzyme glycerol-3-phosphate dehydrogenase [NAD(+)] to synthesize sn-glycerol 3-phosphate. Second, the mitochondrial outer membrane enzyme glycerol-3-phosphate acyltransferase esterifies an acyl-group to the sn-1 position of sn-glycerol 3-phosphate to form 1-acyl-sn-glycerol 3-phosphate (lysophosphatidic acid or LPA). Third, the enzyme 1-acyl-sn-glycerol-3-phosphate acyltransferase converts LPA into phosphatidic acid (PA or 1,2-diacyl-sn-glycerol 3-phosphate) by esterifying an acyl-group to the sn-2 position of the glycerol backbone. PA is then transferred to the inner mitochondrial membrane to continue cardiolipin synthesis. Fourth, magnesium-dependent phosphatidate cytidylyltransferase catalyzes the conversion of PA into CDP-diacylglycerol. Fifth, CDP-diacylglycerol--glycerol-3-phosphate 3-phosphatidyltransferase synthesizes phosphatidylglycerophosphate (PGP). Sixth, phosphatidylglycerophosphatase and protein-tyrosine phosphatase dephosphorylates PGP to form phosphatidylglycerol (PG). Last, cardiolipin synthase catalyzes the synthesis of cardiolipin by transferring a phosphatidyl group from a second CDP-diacylglycerol to PG. It requires a divalent metal cation cofactor.

Proteins:
Glycerol-3-phosphate dehydrogenase [NAD(+)], cytoplasmic (GPD1, P21695); 1-Acyl-sn-glycerol-3-phosphate acyltransferase epsilon (AGPAT5, Q9NUQ2); Phosphatidate cytidylyltransferase 2 (CDS2, O95674); CDP-diacylglycerol--glycerol-3-phosphate 3-phosphatidyltransferase, mitochondrial (PGS1, Q32NB8); Phosphatidylglycerophosphatase and protein-tyrosine phosphatase 1 (PTPMT1, Q8WUK0); Cardiolipin synthase (CRLS1, Q9UJA2); Glycerol-3-phosphate acyltransferase

Genes in the diagram:
GPAM

Metabolites:
CDP-DG(i-14:0/i-17:0); CDP-DG(i-21:0/i-22:0); Coenzyme A; Cytidine monophosphate; Cytidine triphosphate; Dihydroxyacetone phosphate; Glycerol 3-phosphate; Hydrogen Ion; Isoheptadecanoyl-CoA; Isotetradecanoyl-CoA; LysoPA(i-14:0/0:0); NAD; NADH; PA(i-14:0/i-17:0); PG(16:0/16:0); PGP(i-14:0/i-17:0); Phosphate; Pyrophosphate; Water

Reactions among these elements:
1. Dihydroxyacetone phosphate + NADH => Glycerol 3-phosphate + NAD; catalyst: Glycerol-3-phosphate dehydrogenase [NAD(+)], cytoplasmic (GPD1)
2. Isotetradecanoyl-CoA + Glycerol 3-phosphate => Coenzyme A + LysoPA(i-14:0/0:0); catalyst: Glycerol-3-phosphate acyltransferase (GPAM)
3. LysoPA(i-14:0/0:0) + Isoheptadecanoyl-CoA => PA(i-14:0/i-17:0) + Coenzyme A; catalyst: 1-Acyl-sn-glycerol-3-phosphate acyltransferase epsilon (AGPAT5)
4. Cytidine triphosphate + PA(i-14:0/i-17:0) => Pyrophosphate + CDP-DG(i-14:0/i-17:0); catalyst: Phosphatidate cytidylyltransferase 2 (CDS2)
5. CDP-DG(i-14:0/i-17:0) + Glycerol 3-phosphate => PGP(i-14:0/i-17:0) + Cytidine monophosphate; catalyst: CDP-diacylglycerol--glycerol-3-phosphate 3-phosphatidyltransferase, mitochondrial (PGS1)

References:
PMID 16678169, PMID 21173190, PMID 22409430, PMID 18238778, PMID 16460752